Cardiolipin Biosynthesis CL(18:2(9Z,12Z)/20:4(5Z,8Z,11Z,14Z)/18:4(6Z,9Z,12Z,15Z)/16:0) (SMP0218205)

Organism: Homo sapiens
Category: Metabolite Pathway / Metabolic

Summary
Cardiolipin (CL) is an important component of the inner mitochondrial membrane where it constitutes about 20% of the total lipid composition. It is essential for the optimal function of numerous enzymes that are involved in mitochondrial energy metabolism (Wikipedia). Cardiolipin biosynthesis occurs mainly in the mitochondria, but there also exists an alternative synthesis route for CDP-diacylglycerol that takes place in the endoplasmic reticulum. This second route may supplement this pathway. All membrane-localized enzymes are coloured dark green in the image. First, dihydroxyacetone phosphate (or glycerone phosphate) from glycolysis is used by the cytosolic enzyme glycerol-3-phosphate dehydrogenase [NAD(+)] to synthesize sn-glycerol 3-phosphate. Second, the mitochondrial outer membrane enzyme glycerol-3-phosphate acyltransferase esterifies an acyl-group to the sn-1 position of sn-glycerol 3-phosphate to form 1-acyl-sn-glycerol 3-phosphate (lysophosphatidic acid or LPA). Third, the enzyme 1-acyl-sn-glycerol-3-phosphate acyltransferase converts LPA into phosphatidic acid (PA or 1,2-diacyl-sn-glycerol 3-phosphate) by esterifying an acyl-group to the sn-2 position of the glycerol backbone. PA is then transferred to the inner mitochondrial membrane to continue cardiolipin synthesis. Fourth, magnesium-dependent phosphatidate cytidylyltransferase catalyzes the conversion of PA into CDP-diacylglycerol. Fifth, CDP-diacylglycerol--glycerol-3-phosphate 3-phosphatidyltransferase synthesizes phosphatidylglycerophosphate (PGP). Sixth, phosphatidylglycerophosphatase and protein-tyrosine phosphatase dephosphorylates PGP to form phosphatidylglycerol (PG). Last, cardiolipin synthase catalyzes the synthesis of cardiolipin by transferring a phosphatidyl group from a second CDP-diacylglycerol to PG. It requires a divalent metal cation cofactor.

References
PMID 16678169, PMID 21173190, PMID 22409430, PMID 18238778, PMID 16460752, PMID 24549054, PMID 7772607, PMID 14702039, PMID 17974005